Cardiolipin Biosynthesis CL(20:3(11Z,14Z,17Z)/18:2(9Z,12Z)/22:5(7Z,10Z,13Z,16Z,19Z)/22:6(4Z,7Z,10Z,13Z,16Z,19Z)) (SMP0324814)

Organism: Mus musculus
Category: Metabolite Pathway / Metabolic

Description
Cardiolipin (CL) is an important component of the inner mitochondrial membrane where it constitutes about 20% of the total lipid composition. It is essential for the optimal function of numerous enzymes that are involved in mitochondrial energy metabolism (Wikipedia). Cardiolipin biosynthesis occurs mainly in the mitochondria, but there also exists an alternative synthesis route for CDP-diacylglycerol that takes place in the endoplasmic reticulum. This second route may supplement this pathway. All membrane-localized enzymes are coloured dark green in the image. First, dihydroxyacetone phosphate (or glycerone phosphate) from glycolysis is used by the cytosolic enzyme glycerol-3-phosphate dehydrogenase [NAD(+)] to synthesize sn-glycerol 3-phosphate. Second, the mitochondrial outer membrane enzyme glycerol-3-phosphate acyltransferase esterifies an acyl-group to the sn-1 position of sn-glycerol 3-phosphate to form 1-acyl-sn-glycerol 3-phosphate (lysophosphatidic acid or LPA). Third, the enzyme 1-acyl-sn-glycerol-3-phosphate acyltransferase converts LPA into phosphatidic acid (PA or 1,2-diacyl-sn-glycerol 3-phosphate) by esterifying an acyl-group to the sn-2 position of the glycerol backbone. PA is then transferred to the inner mitochondrial membrane to continue cardiolipin synthesis. Fourth, magnesium-dependent phosphatidate cytidylyltransferase catalyzes the conversion of PA into CDP-diacylglycerol. Fifth, CDP-diacylglycerol--glycerol-3-phosphate 3-phosphatidyltransferase synthesizes phosphatidylglycerophosphate (PGP). Sixth, phosphatidylglycerophosphatase and protein-tyrosine phosphatase dephosphorylates PGP to form phosphatidylglycerol (PG). Last, cardiolipin synthase catalyzes the synthesis of cardiolipin by transferring a phosphatidyl group from a second CDP-diacylglycerol to PG. It requires a divalent metal cation cofactor.

Reactions among these elements
1. Dihydroxyacetone phosphate + NADH => Glycerol 3-phosphate + NAD; catalysed by Glycerol-3-phosphate dehydrogenase [NAD(+)], cytoplasmic (Gpd1)

Proteins
Glycerol-3-phosphate dehydrogenase [NAD(+)], cytoplasmic (Gpd1, P13707); Glycerol-3-phosphate dehydrogenase [NAD(+)], cytoplasmic (Gpd1, Q5DTS5); 1-Acyl-sn-glycerol-3-phosphate acyltransferase epsilon (Agpat5, Q9D1E8); 1-acyl-sn-glycerol-3-phosphate acyltransferase epsilon (Agpat5, Q8CGN6); Phosphatidate cytidylyltransferase 2 (Cds2, Q99L43); Phosphatidate cytidylyltransferase 2 (Cds2, Q6NSU1); CDP-diacylglycerol--glycerol-3-phosphate 3-phosphatidyltransferase, mitochondrial (Pgs1, Q8BHF7); CDP-diacylglycerol--glycerol-3-phosphate 3-phosphatidyltransferase, mitochondrial (Pgs1, Q8R4R7); Phosphatidylglycerophosphatase and protein-tyrosine phosphatase 1 (Ptpmt1, Q66GT5); Phosphatidylglycerophosphatase and protein-tyrosine phosphatase 1 (Ptpmt1, Q9D622); Glycerol-3-phosphate acyltransferase; Cardiolipin synthase

Genes in the diagram
Gpam, Crls1

Metabolites
CDP-DG(22:5(7Z,10Z,13Z,16Z,19Z)/22:6(4Z,7Z,10Z,13Z,16Z,19Z)); Coenzyme A; Cytidine monophosphate; Cytidine triphosphate; Dihydroxyacetone phosphate; Eicosatrienoyl-CoA; Glycerol 3-phosphate; Hydrogen Ion; Linoleoyl-CoA; NAD; NADH; PG(16:0/16:0); Phosphate; Pyrophosphate; Water

References
PMID 3027100, PMID 3755721, PMID 3015943, PMID 1721057, PMID 16682971, PMID 16141072